Efferocytosis - Stutzerimonas stutzeri A1501
KEGG pathway psa04148
Organism: Stutzerimonas stutzeri A1501 (Prokaryotes > Bacteria > other Gammaproteobacteria > Stutzerimonas)
Genes are placed on KEGG's reference pathway by orthology. The organism may not use every step.
Class: Cellular Processes > Transport and catabolism

Genes:
PST_0994: probable ornithine decarboxylase [K01581; EC 4.1.1.17]
petA (PST_1063): ubiquinol--cytochrome c reductase, iron-sulfur subunit [K00411; EC 7.1.1.8]
